One subsystem of Path2Models BMID000000142612, a genome-scale metabolic model of Neisseria meningitidis serogroup B (strain NZ-05/33): 4 reactions and 7 genes.
The model assigns no subsystems; reactions are grouped by the KEGG pathway of their KEGG reaction, so a group may be only a fragment of its pathway. Arrows are two-way because the pipeline did not curate directions.

1. dTDP-6-deoxy-L-talose:NADP+ 4-oxidoreductase, EC 1.1.1.133, 1.1.1.134
   H(+) + dTDP-4-dehydro-6-deoxy-L-mannose(2-) + NADPH ⇌ NADP(+) + dTDP-6-deoxy-beta-L-mannose  (intracellular)
   Genes: NMBNZ0533_0807
   KEGG R02776, R02777

2. dTDP-4-dehydro-6-deoxy-D-glucose 3,5-epimerase, EC 5.1.3.13
   dTDP-4-dehydro-6-deoxy-L-mannose(2-) ⇌ dTDP-4-dehydro-6-deoxy-alpha-D-glucose  (intracellular)
   Genes: NMBNZ0533_0067 or NMBNZ0533_0086
   KEGG R06514

3. dTDPglucose 4,6-hydro-lyase, EC 4.2.1.46
   H2O + dTDP-4-dehydro-6-deoxy-alpha-D-glucose ⇌ dTDP-alpha-D-glucose  (intracellular)
   Genes: NMBNZ0533_0069 or NMBNZ0533_0084
   KEGG R06513

4. dTTP:alpha-D-glucose-1-phosphate thymidylyltransferase, EC 2.7.7.24, 2.7.7.33
   H(+) + diphosphate(3-) + dTDP-alpha-D-glucose ⇌ H(+) + dTTP(3-) + alpha-D-glucose 1-phosphate(2-)  (intracellular)
   Genes: NMBNZ0533_0068 or NMBNZ0533_0085
   KEGG R02328

Subsystem: Polyketide sugar unit biosynthesis